129958.0 (lanl/friendlyNets): Sulfur metabolism
Organism: Carboxydothermus hydrogenoformans
3 reactions and 6 genes.
The model file names no subsystems; reactions are grouped by the subsystem or pathway that their identifiers have in BiGG, VMH, KEGG or MetaCyc, so a group may be only a fragment of its pathway.

- APS + FADH2 => FAD + AMP + 2 H+ + Sulfite in the cytosol. AMP,sulfite:acceptor oxidoreductase (adenosine-5'-phosphosulfate-forming) (EC 1.8.99.2), encoded by ABB15679.1 and ABB15351.1.
- H2O + O2 + Sulfite => H2O2 + Sulfate + H+ in the cytosol. Sulfite:oxygen oxidoreductase (EC 1.8.3.1), no gene assigned.
- 3-phosphoadenylylsulfate + trdrd => Adenosine 3-5-bisphosphate + H+ + Sulfite + trdox in the cytosol. adenosine 3',5'-bisphosphate,sulfite:oxidized-thioredoxin oxidoreductase (3'-phosphoadenosine-5'-phosphosulfate -forming) (EC 1.8.4.8), encoded by ABB14810.1 or ABB14063.1 or ABB13912.1 or ABB14266.1.

Genes: ABB15679.1, ABB15351.1, ABB14810.1, ABB14063.1, ABB13912.1, ABB14266.1